UTP and CTP de novo biosynthesis in an organism or community that the file does not name
Subsystem of SRR22360825_bin.2 (ParkinsonLab/Chicken_microbiome), a genome-scale metabolic model of an organism or community that the file does not name. It holds 3 reactions and 2 genes.

- ATP + H+ + UMP <-> ADP + UDP in the cytosol. ATP:UMP phosphotransferase (EC 2.7.4.22, 2.7.4.14, 2.7.4.5), encoded by k141_1672_2072_2767.
- ATP + H+ + CMP -> ADP + CDP in the cytosol. ATP:CMP phosphotransferase (EC 2.7.4.22, 2.7.4.14, 2.7.4.5), encoded by k141_1672_2072_2767 or k141_91393_795_1433.
- ATP + H+ + dCMP <-> ADP + dCDP in the cytosol. ATP:dCMP phosphotransferase (EC 2.7.4.22, 2.7.4.14, 2.7.4.5), encoded by k141_1672_2072_2767 or k141_91393_795_1433.

Genes: k141_1672_2072_2767, k141_91393_795_1433